Path2Models BMID000000140217: D-Glutamine and D-glutamate metabolism
Organism: Janthinobacterium sp. (strain Marseille)
6 reactions and 18 genes.
The model assigns no subsystems; reactions are grouped by the KEGG pathway of their KEGG reaction, so a group may be only a fragment of its pathway. Arrows are two-way because the pipeline did not curate directions.

1. UDP-N-acetylmuramoyl-L-alanine:D-glutamate ligase(ADP-forming), EC 6.3.2.9
   H(+) + ADP + phosphate + UDP-N-acetylmuramoyl-L-alanyl-D-glutamate(4-) <-> UDP-N-acetylmuramoyl-L-alaninate(3-) + ATP + D-glutamate  (intracellular)
   Genes: mma_3017 or MetaCyc_GJ8U_3062_MONOMER
   KEGG R02783

2. glutamate racemase, EC 5.1.1.3
   L-glutamate <-> D-glutamate  (intracellular)
   Genes: mma_0879 or MetaCyc_GJ8U_897_MONOMER
   KEGG R00260

3. UDP-N-acetylmuramate:L-alanine ligase (ADP-forming), EC 6.3.2.8
   H(+) + UDP-N-acetylmuramoyl-L-alaninate(3-) + ADP + phosphate <-> ATP + L-alanine zwitterion + UDP-N-acetyl-alpha-D-muramate  (intracellular)
   Genes: mma_3014 or MetaCyc_GJ8U_3059_MONOMER
   KEGG R03193

4. L-Glutamine amidohydrolase, EC 1.4.1.13, 1.4.7.1, 3.5.1.2, 3.5.1.38, 4.3.3.6, 6.3.5.4, 6.3.5.5
   H2O + L-glutamine zwitterion <-> NH4(+) + L-glutamate  (intracellular)
   Genes: mma_1078 or MetaCyc_GJ8U_375_MONOMER or MetaCyc_GJ8U_2283_MONOMER or MetaCyc_GJ8U_2284_MONOMER or MetaCyc_GJ8U_3347_MONOMER or MetaCyc_GJ8U_3348_MONOMER
   KEGG R00256

5. L-glutamate:NAD+ oxidoreductase (deaminating), EC 1.4.1.2, 1.4.1.3, 1.4.1.4
   H2O + NAD(+) + L-glutamate <-> H(+) + NADH(2-) + NH4(+) + 2-oxoglutarate  (intracellular)
   Genes: mma_0278 or mma_1454 or mma_3300 or mma_3301
   KEGG R00243

6. L-Glutamate:NADP+ oxidoreductase (deaminating), EC 1.4.1.13, 1.4.1.2, 1.4.1.3, 1.4.1.4
   H2O + NADP(+) + L-glutamate <-> H(+) + NH4(+) + 2-oxoglutarate + NADPH  (intracellular)
   Genes: mma_0278 or mma_1454 or mma_3300 or mma_3301 or MetaCyc_GJ8U_285_MONOMER or MetaCyc_GJ8U_1485_MONOMER or MetaCyc_GJ8U_3347_MONOMER or MetaCyc_GJ8U_3348_MONOMER
   KEGG R00248